ModelinRefCondition_mgdg181_9_c (bgoli/cbmpy-dev): Nucleotide Salvage Pathway
Organism: an organism or community that the file does not name
40 reactions.
The model file names no subsystems; reactions are grouped by the subsystem or pathway that their identifiers have in BiGG, VMH, KEGG or MetaCyc, so a group may be only a fragment of its pathway.

reaction | equation | compartment | EC | gene rule | PMID
NNATr: nicotinate-nucleotide adenylyltransferase reversible | ATP + H+ + Nicotinate D-ribonucleotide <=> Diphosphate + Deamino-NAD+ | cytosol | 2.7.7.1, 2.7.7.18 | - | -
NTD7: 5'-nucleotidase (AMP) | H2O + AMP => Phosphate + Adenosine | cytosol | 3.1.3.5 | - | -
PUNP1: purine-nucleoside phosphorylase (Adenosine) | Phosphate + Adenosine <=> Adenine + alpha-D-Ribose 1-phosphate | cytosol | 2.4.2.1 | - | -
ADPT: adenine phosphoribosyltransferase | Adenine + 5-Phospho-alpha-D-ribose 1-diphosphate => Diphosphate + AMP | cytosol | 2.4.2.7, 2.4.2.8 | - | -
RNDR4: ribonucleoside-diphosphate reductase (UDP) | UDP + Reduced thioredoxin => H2O + dUDP + Oxidized thioredoxin | cytosol | 1.17.4.1 | - | -
NDPK6: nucleoside-diphosphate kinase (ATP_dUDP) | ATP + dUDP <=> ADP + dUTP | cytosol | 2.7.4.6 | - | -
URIDK2r: uridylate kinase (dUMP) | ATP + dUMP <=> ADP + dUDP | cytosol | 2.7.4.13, 2.7.4.4, 2.7.4.9 | - | -
TMDS: thymidylate synthase | 5,10-Methylenetetrahydrofolate + dUMP => 7,8-Dihydrofolate + dTMP | cytosol | 2.1.1.45 | - | -
DTMPK: dTMP kinase | ATP + dTMP <=> ADP + dTDP | cytosol | 2.7.4.12, 2.7.4.13, 2.7.4.9 | - | -
NDPK4: nucleoside-diphosphate kinase (ATP_dTDP) | ATP + dTDP <=> ADP + dTTP | cytosol | 2.7.4.6 | - | -
NDPK2: nucleoside-diphosphate kinase (ATP_UDP) | ATP + UDP <=> ADP + UTP | cytosol | 2.7.4.6 | - | -
NTPP8: Nucleoside triphosphate pyrophosphorylase (utp) | H2O + UTP => H+ + Diphosphate + UMP | cytosol | 3.6.1.8, 3.6.1.9 | - | -
UMPK: UMP kinase | ATP + UMP <=> ADP + UDP | cytosol | 2.7.4.14, 2.7.4.22, 2.7.4.4 | - | -
NDPK1: nucleoside-diphosphate kinase (ATP_GDP) | ATP + GDP <=> ADP + GTP | cytosol | 2.7.4.6 | - | -
PYK3: pyruvate kinase(3) | H+ + GDP + Phosphoenolpyruvate => GTP + Pyruvate | cytosol | 2.7.1.40 | - | -
PYK2: pyruvate kinase(2) | H+ + Phosphoenolpyruvate + UDP => Pyruvate + UTP | cytosol | 2.7.1.40 | - | -
GUACYC: guanylate cyclase | GTP => Diphosphate + 3',5'-Cyclic GMP | cytosol | 4.6.1.1, 4.6.1.2 | - | -
ADPRDP: ADPribose diphosphatase | H2O + ADPribose => 2 H+ + AMP + alpha-D-Ribose 5-phosphate | cytosol | 3.6.1.13 | - | -
TMDK1: thymidine kinase (ATP_thymidine) | ATP + Thymidine => ADP + H+ + dTMP | cytosol | 2.7.1.145, 2.7.1.21 | - | -
NTPP9: Nucleoside triphosphate pyrophosphorylase (itp) | ITP + H2O => IMP + Diphosphate + H+ | cytosol | 3.6.1.-, 3.6.1.8, 3.6.1.9 | - | -
RNDR2: ribonucleoside-diphosphate reductase (GDP) | GDP + Reduced thioredoxin => H2O + dGDP + Oxidized thioredoxin | cytosol | 1.17.4.1 | - | -
NDPK5: nucleoside-diphosphate kinase (ATP_dGDP) | ATP + dGDP <=> ADP + dGTP | cytosol | 2.7.4.6 | - | -
NTPTP1: Nucleoside triphosphate tripolyhydrolase | H2O + dGTP => Inorganic triphosphate + Deoxyguanosine | cytosol | 3.1.5.1 | - | -
RNDR1: ribonucleoside-diphosphate reductase (ADP) | ADP + Reduced thioredoxin => H2O + dADP + Oxidized thioredoxin | cytosol | 1.17.4.1 | - | -
NDPK8: nucleoside-diphosphate kinase (ATP_dADP) | ATP + dADP <=> ADP + dATP | cytosol | 2.7.4.6 | - | -
CYTK1: cytidylate kinase (CMP) | ATP + CMP <=> ADP + CDP | cytosol | 2.7.4.14, 2.7.4.25 | - | -
NDPK3: nucleoside-diphosphate kinase (ATP_CDP) | ATP + CDP <=> ADP + CTP | cytosol | 2.7.4.6 | - | -
NTPP4: Nucleoside triphosphate pyrophosphorylase (ctp) | H2O + CTP => H+ + Diphosphate + CMP | cytosol | 3.6.1.65, 3.6.1.8, 3.6.1.9 | - | -
PYK4: pyruvate kinase(4) | H+ + CDP + Phosphoenolpyruvate => Pyruvate + CTP | cytosol | 2.7.1.40 | - | -
RNDR3: ribonucleoside-diphosphate reductase (CDP) | CDP + Reduced thioredoxin => H2O + dCDP + Oxidized thioredoxin | cytosol | 1.17.4.1 | - | -
NDPK7: nucleoside-diphosphate kinase (ATP_dCDP) | ATP + dCDP <=> ADP + dCTP | cytosol | 2.7.4.6 | - | -
DCTPD: dCTP deaminase | H+ + H2O + dCTP => Ammonium + dUTP | cytosol | 3.5.4.13 | - | -
NTD4: 5'-nucleotidase (CMP) | H2O + CMP => Phosphate + Cytidine | cytosol | 3.1.3.5, 3.1.3.91 | - | -
ADK1: adenylate kinase | ATP + AMP <=> 2 ADP | cytosol | 2.7.4.3 | - | -
NTPP2: Nucleoside triphosphate pyrophosphorylase (gtp) | H2O + GTP => H+ + Diphosphate + GMP | cytosol | 3.6.1.-, 3.6.1.8, 3.6.1.9 | - | -
GK1: guanylate kinase (GMP_ATP) | ATP + GMP <=> ADP + GDP | cytosol | 2.7.4.8 | - | -
ADNCYC: adenylate cyclase | ATP => Diphosphate + 3',5'-Cyclic AMP, Adenosine 3[-,5[-cyclic monophosphate, Cyclic adenylic acid | cytosol | 4.6.1.1 | - | -
AMPN: AMP nucleosidase | H2O + AMP => alpha-D-Ribose 5-phosphate + Adenine | cytosol | 3.2.2.4 | - | -
CSND: Cytosine deaminase | H+ + H2O + Cytosine => Ammonium + Uracil | cytosol | 3.5.4.1 | - | -
UPPRT: uracil phosphoribosyltransferase | 5-Phospho-alpha-D-ribose 1-diphosphate + Uracil => Diphosphate + UMP | cytosol | 2.4.2.9 | - | -